One subsystem of 2_gapfilling_blastp (AuReMe/MeneVal), a genome-scale metabolic model of an organism or community that the file does not name: 5 reactions and 5 genes.

1. Phosphoribosylaminoimidazole carboxylase
   5-amino-1-(5-phospho-D-ribosyl)imidazole-4-carboxylate + 2 H+ ⇌ 5-amino-1-(5-phospho-β-D-ribosyl)imidazole + CO2  (cytosol)
   Genes: (c0636) or (c0637)

2. IMP 1,2-hydrolase (decyclizing)
   IMP + H2O ⇌ 5-formamido-1-(5-phospho-D-ribosyl)-imidazole-4-carboxamide  (cytosol)
   Genes: c4964

3. 10-Formyltetrahydrofolate:5'-phosphoribosyl-5-amino-4-
   an N10-formyltetrahydrofolate + 5-amino-1-(5-phospho-D-ribosyl)imidazole-4-carboxamide ⇌ a tetrahydrofolate + 5-formamido-1-(5-phospho-D-ribosyl)-imidazole-4-carboxamide  (cytosol)
   Genes: c4964

4. Phosphoribosylaminoimidazole-succinocarboxamide synthase
   5-amino-1-(5-phospho-D-ribosyl)imidazole-4-carboxylate + ATP + L-aspartate → H+ + ADP + phosphate + 5'-phosphoribosyl-4-(N-succinocarboxamide)-5-aminoimidazole  (cytosol)
   Genes: c3004

5. Adenylosuccinate lyase
   5'-phosphoribosyl-4-(N-succinocarboxamide)-5-aminoimidazole ⇌ 5-amino-1-(5-phospho-D-ribosyl)imidazole-4-carboxamide + fumarate  (cytosol)
   Genes: c1510

Subsystem: inosine-5'-phosphate biosynthesis II